# Carbon fixation in photosynthetic organisms - Stenotrophomonas sp. Pemsol
KEGG pathway steo00710
Organism: Stenotrophomonas sp. Pemsol (Prokaryotes > Bacteria > other Gammaproteobacteria > Stenotrophomonas)
Genes are placed on KEGG's reference pathway by orthology. The organism may not use every step.
Only part of this genome's gene assignments is listed here.
Class: Metabolism > Energy metabolism

## CAM (Crassulacean acid metabolism), dark (module M00168, complete in this genome)
(1) Phosphoenolpyruvate + CO2 => Oxaloacetate. Orthophosphate + Oxaloacetate <=> H2O + Phosphoenolpyruvate + CO2 (R00345, EC 4.1.1.31). Catalysed by phosphoenolpyruvate carboxylase: PEM_01715.
(2) Oxaloacetate => (S)-Malate. (S)-Malate + NAD+ <=> Oxaloacetate + NADH + H+ (R00342, EC 1.1.1.37). Catalysed by malate dehydrogenase: PEM_02495.

## Reductive pentose phosphate cycle (Calvin cycle) (module M00165, partly present)
(1) CO2 + D-Ribulose 1,5-bisphosphate => 3-Phospho-D-glycerate. Reaction R00024.
(2) 3-Phospho-D-glycerate => 3-Phospho-D-glyceroyl phosphate. ATP + 3-Phospho-D-glycerate <=> ADP + 3-Phospho-D-glyceroyl phosphate (R01512, EC 2.7.2.3). Catalysed by phosphoglycerate kinase: pgk (PEM_12055).
(3) 3-Phospho-D-glyceroyl phosphate => D-Glyceraldehyde 3-phosphate. D-Glyceraldehyde 3-phosphate + Orthophosphate + NAD+ <=> 3-Phospho-D-glyceroyl phosphate + NADH + H+ (R01061, EC 1.2.1.12). Catalysed by glyceraldehyde 3-phosphate dehydrogenase (phosphorylating): gap (PEM_13675).
(4) D-Glyceraldehyde 3-phosphate <=> Glycerone phosphate (R01015, EC 5.3.1.1). Catalysed by triosephosphate isomerase (TIM): PEM_16595.
(5) D-Glyceraldehyde 3-phosphate + Glycerone phosphate => D-Fructose 1,6-bisphosphate. D-Fructose 1,6-bisphosphate <=> Glycerone phosphate + D-Glyceraldehyde 3-phosphate (R01068, EC 4.1.2.13). Catalysed by fructose-bisphosphate aldolase, class I: PEM_12040.
(6) D-Fructose 1,6-bisphosphate => D-Fructose 6-phosphate. D-Fructose 1,6-bisphosphate + H2O <=> D-Fructose 6-phosphate + Orthophosphate (R00762, EC 3.1.3.11). Catalysed by fructose-1,6-bisphosphatase I: PEM_18475.
(7) D-Fructose 6-phosphate + D-Glyceraldehyde 3-phosphate <=> D-Erythrose 4-phosphate + D-Xylulose 5-phosphate (R01067, EC 2.2.1.1). Catalysed by transketolase: tkt (PEM_13720).
(8) D-Erythrose 4-phosphate + Glycerone phosphate => Sedoheptulose 1,7-bisphosphate. Sedoheptulose 1,7-bisphosphate <=> Glycerone phosphate + D-Erythrose 4-phosphate (R01829, EC 4.1.2.13). Catalysed by fructose-bisphosphate aldolase, class I: PEM_12040.
(9) From the product of step 7: D-Erythrose 4-phosphate + D-Fructose 6-phosphate => Sedoheptulose 7-phosphate + D-Glyceraldehyde 3-phosphate. Sedoheptulose 7-phosphate + D-Glyceraldehyde 3-phosphate <=> D-Erythrose 4-phosphate + D-Fructose 6-phosphate (R08575, EC 2.2.1.2). Catalysed by transaldolase: PEM_01985.
(10) From the product of step 8: Sedoheptulose 1,7-bisphosphate => Sedoheptulose 7-phosphate. Reaction R01845.
(11) Sedoheptulose 7-phosphate + D-Glyceraldehyde 3-phosphate <=> D-Ribose 5-phosphate + D-Xylulose 5-phosphate (R01641, EC 2.2.1.1). Catalysed by transketolase: tkt.
(12) D-Ribose 5-phosphate <=> D-Ribulose 5-phosphate (R01056, EC 5.3.1.6). Catalysed by ribose 5-phosphate isomerase A: PEM_13995.
(13) From the product of step 11: D-Xylulose 5-phosphate => D-Ribulose 5-phosphate. D-Ribulose 5-phosphate <=> D-Xylulose 5-phosphate (R01529, EC 5.1.3.1). Catalysed by ribulose-phosphate 3-epimerase: PEM_16740.
(14) D-Ribulose 5-phosphate => D-Ribulose 1,5-bisphosphate. Reaction R01523.

## Further reactions
- (S)-Malate <=> Pyruvate + CO2. (S)-Malate + NADP+ <=> Pyruvate + CO2 + NADPH + H+ (R00216, EC 1.1.1.40). Catalysed by malate dehydrogenase (oxaloacetate-decarboxylating)(NADP+): PEM_14335.

## Modules complete in this genome
- CAM (Crassulacean acid metabolism), dark (M00168)
